A KEGG organism pathway
Organism: Venatoribacter cucullus (Prokaryotes > Bacteria > other Gammaproteobacteria > Venatoribacter)
Derived from the reference map by orthology, which does not show that the pathway is active here.

## Reaction sequence 1
1. D-Fructose 6-phosphate => D-Glucosamine 6-phosphate. L-Glutamine + D-Fructose 6-phosphate <=> L-Glutamate + D-Glucosamine 6-phosphate (R00768, EC 2.6.1.16). Catalysed by glutamine---fructose-6-phosphate transaminase (isomerizing): glmS (GJQ55_00320).
2. D-Glucosamine 6-phosphate => alpha-D-Glucosamine 1-phosphate. alpha-D-Glucosamine 1-phosphate <=> D-Glucosamine 6-phosphate (R02060, EC 5.4.2.10). Catalysed by phosphoglucosamine mutase: glmM (GJQ55_03255).
3. alpha-D-Glucosamine 1-phosphate => N-Acetyl-alpha-D-glucosamine 1-phosphate. Acetyl-CoA + alpha-D-Glucosamine 1-phosphate <=> CoA + N-Acetyl-alpha-D-glucosamine 1-phosphate (R05332, EC 2.3.1.157). Catalysed by bifunctional UDP-N-acetylglucosamine pyrophosphorylase / glucosamine-1-phosphate N-acetyltransferase: glmU (GJQ55_00380).
4. N-Acetyl-alpha-D-glucosamine 1-phosphate => UDP-N-acetyl-alpha-D-glucosamine. UTP + N-Acetyl-alpha-D-glucosamine 1-phosphate <=> Diphosphate + UDP-N-acetyl-alpha-D-glucosamine (R00416, EC 2.7.7.23). Catalysed by bifunctional UDP-N-acetylglucosamine pyrophosphorylase / glucosamine-1-phosphate N-acetyltransferase: glmU.
5. UDP-N-acetyl-alpha-D-glucosamine => UDP-N-acetyl-3-(1-carboxyvinyl)-D-glucosamine. Phosphoenolpyruvate + UDP-N-acetyl-alpha-D-glucosamine <=> UDP-N-acetyl-3-(1-carboxyvinyl)-D-glucosamine + Orthophosphate (R00660, EC 2.5.1.7). Catalysed by UDP-N-acetylglucosamine 1-carboxyvinyltransferase: murA (GJQ55_11125).
6. UDP-N-acetyl-3-(1-carboxyvinyl)-D-glucosamine => UDP-N-acetylmuramate. UDP-N-acetylmuramate + NAD+ <=> UDP-N-acetyl-3-(1-carboxyvinyl)-D-glucosamine + NADH + H+ (R03191, EC 1.3.1.98). Catalysed by UDP-N-acetylmuramate dehydrogenase: murB (GJQ55_06145). Alternatively: UDP-N-acetylmuramate + NADP+ <=> UDP-N-acetyl-3-(1-carboxyvinyl)-D-glucosamine + NADPH + H+ (R03192, EC 1.3.1.98). Catalysed by UDP-N-acetylmuramate dehydrogenase: murB.

## Reaction sequence 2
1. D-Ribulose 5-phosphate => D-Arabinose 5-phosphate. D-Arabinose 5-phosphate <=> D-Ribulose 5-phosphate (R01530, EC 5.3.1.13). Catalysed by arabinose-5-phosphate isomerase: GJQ55_11160.
2. D-Arabinose 5-phosphate => 3-Deoxy-D-manno-octulosonate 8-phosphate. 3-Deoxy-D-manno-octulosonate 8-phosphate + Orthophosphate <=> Phosphoenolpyruvate + D-Arabinose 5-phosphate + H2O (R03254, EC 2.5.1.55). Catalysed by 2-dehydro-3-deoxyphosphooctonate aldolase (KDO 8-P synthase): kdsA (GJQ55_02395).
3. 3-Deoxy-D-manno-octulosonate 8-phosphate => 3-Deoxy-D-manno-octulosonate. 3-Deoxy-D-manno-octulosonate 8-phosphate + H2O <=> 3-Deoxy-D-manno-octulosonate + Orthophosphate (R03350, EC 3.1.3.45). Catalysed by 3-deoxy-D-manno-octulosonate 8-phosphate phosphatase (KDO 8-P phosphatase): GJQ55_06020.
4. 3-Deoxy-D-manno-octulosonate => CMP-3-deoxy-D-manno-octulosonate. CTP + 3-Deoxy-D-manno-octulosonate <=> Diphosphate + CMP-3-deoxy-D-manno-octulosonate (R03351, EC 2.7.7.38). Catalysed by 3-deoxy-manno-octulosonate cytidylyltransferase (CMP-KDO synthetase): kdsB (GJQ55_06025).

## Reaction sequence 3
1. 1,6-Anhydro-N-acetyl-beta-muramate => N-Acetylmuramic acid 6-phosphate. ATP + 1,6-Anhydro-N-acetyl-beta-muramate + H2O <=> ADP + N-Acetylmuramic acid 6-phosphate (R12755, EC 2.7.1.170). Catalysed by anhydro-N-acetylmuramic acid kinase: GJQ55_11980.
2. N-Acetylmuramic acid 6-phosphate => N-Acetylmuramate. N-Acetylmuramic acid 6-phosphate + H2O <=> N-Acetylmuramate + Orthophosphate (R11785, EC 3.1.3.105). Catalysed by N-acetyl-D-muramate 6-phosphate phosphatase: gph (GJQ55_09105).
3. N-Acetylmuramate => N-Acetylmuramic acid alpha-1-phosphate. N-Acetylmuramate + ATP <=> N-Acetylmuramic acid alpha-1-phosphate + ADP (R11024, EC 2.7.1.221). Catalysed by N-acetylmuramate 1-kinase: GJQ55_10750.
4. N-Acetylmuramic acid alpha-1-phosphate => UDP-N-acetylmuramate. N-Acetylmuramic acid alpha-1-phosphate + UTP <=> UDP-N-acetylmuramate + Diphosphate (R11025, EC 2.7.7.99). Catalysed by N-acetyl-alpha-D-muramate 1-phosphate uridylyltransferase: GJQ55_10745.

## Reaction sequence 4
1. UDP-N-acetyl-alpha-D-glucosamine => UDP-2-acetamido-4-dehydro-2,6-dideoxyglucose. UDP-N-acetyl-alpha-D-glucosamine <=> UDP-2-acetamido-4-dehydro-2,6-dideoxyglucose + H2O (R10266, EC 4.2.1.135). Catalysed by UDP-N-acetylglucosamine 4,6-dehydratase: GJQ55_04760.
2. UDP-2-acetamido-4-dehydro-2,6-dideoxyglucose => UDP-2-acetamido-2,6-dideoxy-alpha-D-glucose. UDP-2-acetamido-4-dehydro-2,6-dideoxyglucose + NADPH + H+ <=> UDP-2-acetamido-2,6-dideoxy-alpha-D-glucose + NADP+ (R12556, EC 1.1.1.426). Catalysed by UDP-N-acetyl-alpha-D-quinovosamine dehydrogenase: GJQ55_04165. Alternatively: UDP-2-acetamido-4-dehydro-2,6-dideoxyglucose + NADH + H+ <=> UDP-2-acetamido-2,6-dideoxy-alpha-D-glucose + NAD+ (R12760, EC 1.1.1.426). Catalysed by UDP-N-acetyl-alpha-D-quinovosamine dehydrogenase: GJQ55_04165.

## Reaction sequence 5
1. D-Fructose 6-phosphate <=> D-Mannose 6-phosphate. D-Mannose 6-phosphate <=> D-Fructose 6-phosphate (R00772, EC 5.3.1.8). Catalysed by mannose-1-phosphate guanylyltransferase / mannose-6-phosphate isomerase: GJQ55_04015, GJQ55_11515, GJQ55_12130.
2. D-Mannose 6-phosphate <=> D-Mannose 1-phosphate (R01818, EC 5.4.2.8). Catalysed by phosphomannomutase: GJQ55_12135; phosphomannomutase / phosphoglucomutase: GJQ55_04020, GJQ55_12670.
3. D-Mannose 1-phosphate => GDP-mannose. GTP + D-Mannose 1-phosphate <=> Diphosphate + GDP-mannose (R00885, EC 2.7.7.13). Catalysed by mannose-1-phosphate guanylyltransferase / mannose-6-phosphate isomerase: GJQ55_04015, GJQ55_11515, GJQ55_12130.

## Reaction sequence 6
1. GDP-mannose => GDP-4-dehydro-6-deoxy-D-mannose. GDP-mannose <=> GDP-4-dehydro-6-deoxy-D-mannose + H2O (R00888, EC 4.2.1.47). Catalysed by GDPmannose 4,6-dehydratase: gmd (GJQ55_04050).
2. GDP-4-dehydro-6-deoxy-D-mannose => GDP-6-deoxy-D-talose. GDP-6-deoxy-D-talose + NAD+ <=> GDP-4-dehydro-6-deoxy-D-mannose + NADH + H+ (R03396, EC 1.1.1.135). Catalysed by GDP-6-deoxy-D-talose 4-dehydrogenase: GJQ55_04055. Alternatively: GDP-6-deoxy-D-talose + NADP+ <=> GDP-4-dehydro-6-deoxy-D-mannose + NADPH + H+ (R03398, EC 1.1.1.135). Catalysed by GDP-6-deoxy-D-talose 4-dehydrogenase: GJQ55_04055.

## Reaction sequence 7 (genes listed for only part of it)
1. Sedoheptulose 7-phosphate <=> D-glycero-beta-D-manno-Heptose 7-phosphate (R05645, EC 5.3.1.28). Catalysed by D-sedoheptulose 7-phosphate isomerase: GJQ55_03455.
2. D-glycero-beta-D-manno-Heptose 7-phosphate => D-glycero-beta-D-manno-Heptose 1,7-bisphosphate. ATP + D-glycero-beta-D-manno-Heptose 7-phosphate <=> ADP + D-glycero-beta-D-manno-Heptose 1,7-bisphosphate (R05646, EC 2.7.1.167). Catalysed by D-beta-D-heptose 7-phosphate kinase / D-beta-D-heptose 1-phosphate adenosyltransferase: hldE (GJQ55_12240).
3. D-glycero-beta-D-manno-Heptose 1,7-bisphosphate => D-glycero-beta-D-manno-Heptose 1-phosphate. D-glycero-beta-D-manno-Heptose 1,7-bisphosphate + H2O <=> D-glycero-beta-D-manno-Heptose 1-phosphate + Orthophosphate (R05647, EC 3.1.3.82). Catalysed by D-glycero-D-manno-heptose 1,7-bisphosphate phosphatase: gmhB (GJQ55_00035).
4. D-glycero-beta-D-manno-Heptose 1-phosphate => ADP-D-glycero-beta-D-manno-heptose. ATP + D-glycero-beta-D-manno-Heptose 1-phosphate <=> Diphosphate + ADP-D-glycero-beta-D-manno-heptose (R05644, EC 2.7.7.70). Catalysed by D-beta-D-heptose 7-phosphate kinase / D-beta-D-heptose 1-phosphate adenosyltransferase: hldE.
5. ADP-D-glycero-beta-D-manno-heptose => ADP-L-glycero-beta-D-manno-heptose. Reaction R05176. No gene is listed for this step.

## Reaction sequence 8 (genes listed for only part of it)
1. D-Glucose 1-phosphate => dTDP-glucose. Reaction R02328. No gene is listed for this step.
2. dTDP-glucose => dTDP-4-oxo-6-deoxy-D-glucose. dTDP-glucose <=> dTDP-4-oxo-6-deoxy-D-glucose + H2O (R06513, EC 4.2.1.46). Catalysed by dTDP-glucose 4,6-dehydratase: rfbB (GJQ55_03885).
3. dTDP-4-oxo-6-deoxy-D-glucose <=> dTDP-4-dehydro-beta-L-rhamnose (R06514, EC 5.1.3.13). Catalysed by dTDP-4-dehydrorhamnose 3,5-epimerase: rfbC (GJQ55_03875).
4. dTDP-4-dehydro-beta-L-rhamnose => dTDP-L-rhamnose. dTDP-L-rhamnose + NADP+ <=> dTDP-4-dehydro-beta-L-rhamnose + NADPH + H+ (R02777, EC 1.1.1.133). Catalysed by dTDP-4-dehydrorhamnose reductase: GJQ55_02815, rfbD (GJQ55_03880).

## Reaction sequence 9 (genes listed for only part of it)
1. alpha-D-Glucose => alpha-D-Glucose 6-phosphate. Reaction R01786 or R02189. No gene is listed for this step.
2. alpha-D-Glucose 6-phosphate => D-Glucose 1-phosphate. D-Glucose 1-phosphate <=> alpha-D-Glucose 6-phosphate (R00959, EC 5.4.2.2). Catalysed by phosphoglucomutase: GJQ55_04755; phosphomannomutase / phosphoglucomutase: GJQ55_04020, GJQ55_12670.
3. D-Glucose 1-phosphate => UDP-glucose. UTP + D-Glucose 1-phosphate <=> Diphosphate + UDP-glucose (R00289, EC 2.7.7.9). Catalysed by UTP--glucose-1-phosphate uridylyltransferase: galU (GJQ55_04090).

## Reaction sequence 10 (genes listed for only part of it)
1. Sedoheptulose 7-phosphate <=> D-glycero-alpha-D-manno-Heptose 7-phosphate (R09769, EC 5.3.1.28). Catalysed by D-sedoheptulose 7-phosphate isomerase: GJQ55_03455.
2. D-glycero-alpha-D-manno-Heptose 7-phosphate => D-glycero-alpha-D-manno-Heptose 1,7-bisphosphate. Reaction R09770. No gene is listed for this step.
3. D-glycero-alpha-D-manno-Heptose 1,7-bisphosphate => D-glycero-alpha-D-manno-Heptose 1-phosphate. D-glycero-alpha-D-manno-Heptose 1,7-bisphosphate + H2O <=> D-glycero-alpha-D-manno-Heptose 1-phosphate + Orthophosphate (R09771, EC 3.1.3.83). Catalysed by D-glycero-D-manno-heptose 1,7-bisphosphate phosphatase: gmhB.
4. D-glycero-alpha-D-manno-Heptose 1-phosphate => GDP-D-glycero-alpha-D-manno-heptose. Reaction R09772. No gene is listed for this step.

## Further reactions
- CDP-4-dehydro-6-deoxy-D-glucose => CDP-4-dehydro-3,6-dideoxy-D-glucose. CDP-4-dehydro-3,6-dideoxy-D-glucose + NAD+ + H2O <=> CDP-4-dehydro-6-deoxy-D-glucose + NADH + H+ (R03391, EC 1.17.1.1). Catalysed by CDP-4-dehydro-6-deoxyglucose reductase, E3: GJQ55_11570, GJQ55_13025.
- CDP-4-dehydro-6-deoxy-D-glucose => CDP-4-dehydro-3,6-dideoxy-D-glucose. CDP-4-dehydro-3,6-dideoxy-D-glucose + NADP+ + H2O <=> CDP-4-dehydro-6-deoxy-D-glucose + NADPH + H+ (R03392, EC 1.17.1.1). Catalysed by CDP-4-dehydro-6-deoxyglucose reductase, E3: GJQ55_11570, GJQ55_13025.
- UDP-glucose => UDP-glucuronate. UDP-glucose + H2O + 2 NAD+ <=> UDP-glucuronate + 2 NADH + 2 H+ (R00286, EC 1.1.1.22). Catalysed by UDPglucose 6-dehydrogenase: GJQ55_04095, GJQ55_04150.
- alpha-D-Glucose 6-phosphate <=> D-Fructose 6-phosphate (R13199, EC 5.3.1.9). Catalysed by glucose-6-phosphate isomerase: GJQ55_01895.
- N-Acetyl-D-glucosamine => N-Acetyl-alpha-D-glucosamine 1-phosphate. N-Acetyl-D-glucosamine + ATP <=> N-Acetyl-alpha-D-glucosamine 1-phosphate + ADP (R08968, EC 2.7.1.162, 2.7.1.-). Catalysed by N-acetylmuramate 1-kinase: GJQ55_10750.
- D-Fructose => D-Fructose 6-phosphate. ATP + D-Fructose <=> ADP + D-Fructose 6-phosphate (R00760, EC 2.7.1.4). Catalysed by fructokinase: GJQ55_03015.

Name of this pathway: Biosynthesis of nucleotide sugars - Venatoribacter cucullus
KEGG pathway vcw01250
Class: Pathway map

## Modules complete in this genome
- CMP-KDO biosynthesis, ribulose-5P => CMP-KDO (M00063)
- UDP-GlcNAc biosynthesis, prokaryotes, Fru-6P => UDP-GlcNAc (M00909)
- UDP-MurNAc biosynthesis, Fru-6P => UDP-MurNAc (M00995)
- UDP-QuiNAc biosynthesis, UDP-GlcNAc => UDP-QuiNAc (M01009)
- UDP-MurNAc biosynthesis, anhMurNAc => UDP-MurNAc (M00996)
- GDP-Man biosynthesis, Fru-6P => GDP-Man (M01000)
- GDP-6-deoxy-Tal biosynthesis, GDP-Man => GDP-6-deoxy-Tal (M01019)
